AGORA2 Klebsiella pneumoniae subsp pneumoniae 12 3578: Lysine metabolism
Organism: Klebsiella pneumoniae subsp pneumoniae 12 3578
23 reactions and 33 genes.
Reactions are grouped by the subsystem they have in other AGORA2 strains.

reaction | equation | compartment | EC | gene rule | PMID
2OXOADOX: 2-oxodipate:lipoamide 2-oxidoreductase(decarboxylating and acceptor-succinylating) | 2-oxoadipate(2-) + CoA + NAD+ -> CO2 + glutaryl-CoA(5-) + NADH | cytoplasm | - | WP_017899796.1 | -
ACCOALYS2: Lysine biosynthesis AAA pathway 2/AcetylCoA to Lysine | N2-Acetyl-L-aminoadipyl-delta-phosphate + NADPH -> N2-Acetyl-L-aminoadipate semialdehyde + NADP+ + phosphate | cytoplasm | - | WP_017900269.1 or WP_017899971.1 or WP_017899512.1 or J175_RS0116550 or J175_RS0113380 | -
CELYSOR: N2-(D-1-carboxylethyl)-L-lysine:NADP+ oxidoreductase (L-lysine-forming) | H2O + Lysopine + NADP+ <-> H+ + L-lysine + NADPH + Pyruvate | cytoplasm | - | J175_RS0103175 or WP_004204871.1 | -
LYS6OR: L-Lysine:NAD+ 6-oxidoreductase (deaminating) | H2O + L-lysine + NAD+ <-> L-allysine + H+ + NADH + Ammonium | cytoplasm | - | J175_RS0110925 | -
LYSAM: Lysine 2,3-aminomutase (EC 5.4.3.2) | L-lysine <-> (3S)-3,6-Diaminohexanoate | cytoplasm | 5.4.3.2 | J175_RS0123155 | -
LYSDC: lysine decarboxylase | H+ + L-lysine -> 1,5-Diaminopentane + CO2 | cytoplasm | 4.1.1.18 | WP_004205167.1 or J175_RS0101970 or J175_RS0120495 | -
DAPAT: Cadaverine aminotranferase | 1,5-Diaminopentane + 2-Oxoglutarate -> L-glutamate + H2O + H+ + Piperideine | cytoplasm | - | - | -
APTNAT: 5-aminopentanoate:2-oxoglutarate aminotransferase | 5-Aminopentanoate + 2-Oxoglutarate <-> L-glutamate + 5-Oxopentanoate | cytoplasm | 2.6.1.48 | - | -
SDPTA: succinyldiaminopimelate transaminase | 2-Oxoglutarate + N-Succinyl-LL-2,6-diaminoheptanedioate <-> L-glutamate + N-Succinyl-2-L-amino-6-oxoheptanedioate | cytoplasm | 2.6.1.17 | 1306950.3.2602_8.peg | -
OXPTNDH: glutarate-semialdehyde:NAD+ oxidoreductase | H2O + NAD+ + 5-Oxopentanoate <-> Glutarate + 2 H+ + NADH | cytoplasm | 1.2.1.20 | - | -
GLCOAS: glutaryl-CoA synthetase | ATP + CoA + Glutarate -> ADP + glutaryl-CoA(5-) + phosphate | cytoplasm | 6.2.1.6 | - | -
PPRDNDH: Piperideine dehydrogenase | 2 H2O + NAD+ + Piperideine -> 5-Aminopentanoate + H+ + NADH | cytoplasm | 1.5.1 | - | -
LYSOR: L-lysine:oxygen 6-oxidoreductase (deaminating) | H2O + L-lysine + O2 -> L-allysine + Hydrogen peroxide + Ammonium | cytoplasm | - | J175_RS0104655 or WP_017899118.1 | -
LYSR: Lysine racemase | L-lysine <-> D-lysine | cytoplasm | - | J175_RS0108390 or J175_RS0107070 | -
4HTHDS: 4-hydroxy-tetrahydrodipicolinate synthase | L-Aspartate 4-semialdehyde + Pyruvate <-> 4-hydroxy-tetrahydrodipicolinate + H2O + H+ | cytoplasm | - | 1306950.3.3245.peg or 1306950.3.3596.peg | -
4HTHDR: 4-hydroxy-tetrahydrodipicolinate reductase | 4-hydroxy-tetrahydrodipicolinate + H+ + NADH <-> H2O + NAD+ + 2,3,4,5-Tetrahydrodipicolinate | cytoplasm | - | 1306950.3.4966.peg | -
THDPS: tetrahydrodipicolinate succinylase | H2O + Succinyl-CoA + 2,3,4,5-Tetrahydrodipicolinate -> CoA + N-Succinyl-2-L-amino-6-oxoheptanedioate | cytoplasm | 2.3.1.117 | 1306950.3.4055.peg | -
DAPDA: N-acetyl-L,L-diaminopimelate deacetylase | H2O + N6-Acetyl-LL-2,6-diaminoheptanedioate <-> LL-2,6-Diaminoheptanedioate + Acetate | cytoplasm | 3.5.1.47 | 1306950.3.1443_17.peg or 1306950.3.3700_17.peg | -
DAPE: diaminopimelate epimerase | LL-2,6-Diaminoheptanedioate <-> meso-2,6-Diaminoheptanedioate | cytoplasm | 5.1.1.7 | WP_002883394.1 or WP_017900494.1 or J175_RS0118585 or J175_RS0107230 | -
DAPDC: diaminopimelate decarboxylase | meso-2,6-Diaminoheptanedioate + H+ -> CO2 + L-lysine | cytoplasm | 4.1.1.20 | 1306950.3.1312_21.peg or 1306950.3.1433_22.peg or 1306950.3.2176_22.peg | -
HMR_6975: HMR 6975 | S-Adenosyl-L-methionine + Peptidyl-L-lysine -> Protein N6-Methyl-L-Lysine + S-Adenosyl-L-homocysteine | cytoplasm | 2.1.1.43 | J175_RS0106350 | -
HMR_6976: S-Adenosyl-L-Methionine:Cytochrome-C-L-Lysine N6-Methyltransferase | Protein N6-Methyl-L-Lysine + S-Adenosyl-L-methionine -> Protein N6,N6-dimethyl-L-lysine + S-Adenosyl-L-homocysteine | cytoplasm | 2.1.1.43 | J175_RS0106350 | -
SDPDS: succinyl-diaminopimelate desuccinylase | H2O + N-Succinyl-LL-2,6-diaminoheptanedioate -> LL-2,6-Diaminoheptanedioate + Succinate | cytoplasm | 3.5.1.18 | 1306950.3.3603.peg | -

Genes: WP_017899796.1, 1306950.3.4966.peg, 1306950.3.3245.peg, 1306950.3.3596.peg, WP_017900269.1, WP_017899971.1, WP_017899512.1, J175_RS0116550, J175_RS0113380, J175_RS0103175, WP_004204871.1, 1306950.3.1443_17.peg, 1306950.3.3700_17.peg, 1306950.3.1312_21.peg, 1306950.3.1433_22.peg, 1306950.3.2176_22.peg, WP_002883394.1, WP_017900494.1, J175_RS0118585, J175_RS0107230, J175_RS0106350, J175_RS0110925, J175_RS0123155, WP_004205167.1, J175_RS0101970, J175_RS0120495, J175_RS0104655, WP_017899118.1, J175_RS0108390, J175_RS0107070, 1306950.3.3603.peg, 1306950.3.2602_8.peg, 1306950.3.4055.peg